sucrose degradation VII (sucrose 3-dehydrogenase) in an organism or community that the file does not name
Subsystem of 374_genome (pavan-kumar-s/community_modelling), a genome-scale metabolic model of an organism or community that the file does not name. It holds 3 reactions and 1 gene.

1. ATP:D-fructose 6-phosphotransferase, EC 2.7.1.4
   ATP + D-Fructose -> H+ + ADP + D-fructose-6-phosphate  (cytosol)
   Genes: NODE_1_655982_655146

2. ATP:D-fructose 6-phosphotransferase, EC 2.7.1.4
   ATP + D-Fructose -> H+ + ADP + 6-O-phosphonato-beta-D-fructofuranose  (cytosol)
   Genes: NODE_1_655982_655146

3. ATP:D-fructose 6-phosphotransferase, EC 2.7.1.4
   ATP + FRUCTOSE -> H+ + ADP + 6-O-phosphonato-beta-D-fructofuranose  (cytosol)
   Genes: NODE_1_655982_655146